Bacterial chemotaxis - Marivivens sp. LCG002
KEGG pathway malc02030
Organism: Marivivens sp. LCG002 (Prokaryotes > Bacteria > Alphaproteobacteria > Marivivens)
Genes are placed on KEGG's reference pathway by orthology. The organism may not use every step.
Class: Cellular Processes > Cell motility

Interactions and regulation (reference wiring, genes placed by orthology)
* QQG91_02305 [cheA]/QQG91_02335 [cheA] activates QQG91_02315 [cheB]/QQG91_02330 [cheB] by phosphorylation.
* QQG91_02315 [cheB]/QQG91_02330 [cheB] activates and inhibits QQG91_01400 [mcp] group (QQG91_01400 [mcp], QQG91_02325 [mcp], QQG91_04560 [mcp], QQG91_06275 [mcp], QQG91_07790 [mcp], QQG91_11340 [mcp], QQG91_15470 [mcp]) by demethylation.
* QQG91_01400 [mcp] group activates the complex of QQG91_02320 [cheW] + QQG91_02305 [cheA]/QQG91_02335 [cheA].
* QQG91_02310 [cheR] activates and inhibits QQG91_01400 [mcp] group by methylation.
* The complex of fliM/QQG91_08120 [fliM] + fliG/QQG91_07685 [fliG] acts indirectly on the complex of QQG91_02190 [motA] + QQG91_02185 [motB]/QQG91_14460 [motB].
* Maltose activates malE.
* D-Ribose activates QQG91_09935 [rbsB].
* Dipeptide activates QQG91_07980 [dppA].

Genes
* QQG91_01400: HAMP domain-containing methyl-accepting chemotaxis protein [K03406]
* QQG91_02325: methyl-accepting chemotaxis protein [K03406]
* QQG91_04560: globin-coupled sensor protein [K03406]
* QQG91_06275: methyl-accepting chemotaxis protein [K03406]
* QQG91_07790: methyl-accepting chemotaxis protein [K03406]
* QQG91_11340: HAMP domain-containing methyl-accepting chemotaxis protein [K03406]
* QQG91_15470: methyl-accepting chemotaxis protein [K03406]
* malE (QQG91_13845): (GenBank) maltose/maltodextrin ABC transporter substrate-binding protein MalE [K10108]
* QQG91_09935: ABC transporter substrate-binding protein [K10439]
* QQG91_07980: ABC transporter substrate-binding protein [K12368]
* QQG91_02305: chemotaxis protein CheA [K03407; EC 2.7.13.3]
* QQG91_02335: Hpt domain-containing protein [K03407; EC 2.7.13.3]
* QQG91_02320: chemotaxis protein CheW [K03408]
* QQG91_02315: chemotaxis response regulator protein-glutamate methylesterase [K03412; EC 3.1.1.61, 3.5.1.44]
* QQG91_02330: response regulator [K03412; EC 3.1.1.61, 3.5.1.44]
* QQG91_02310: protein-glutamate O-methyltransferase CheR [K00575; EC 2.1.1.80]
* fliG (QQG91_02280): (GenBank) flagellar motor switch protein FliG [K02410]
* QQG91_07685: FliG C-terminal domain-containing protein [K02410]
* fliM (QQG91_02250): (GenBank) flagellar motor switch protein FliM [K02416]
* QQG91_08120: FliM/FliN family flagellar motor switch protein [K02416]
* QQG91_02190: MotA/TolQ/ExbB proton channel family protein [K02556]
* QQG91_02185: OmpA family protein [K02557]
* QQG91_14460: flagellar motor protein MotB [K02557]
